One subsystem of lane122s000535_bin.1.p (franciscozorrilla/soil_auxo), a genome-scale metabolic model of an organism or community that the file does not name: 3 reactions and 1 gene.
The model file names no subsystems; reactions are grouped by the subsystem or pathway that their identifiers have in BiGG, VMH, KEGG or MetaCyc, so a group may be only a fragment of its pathway.

1. Acyl Carrier Protein Synthase, EC 3.6.1.-
   CoA + H2O -> 2 H+ + Pantetheine 4'-phosphate + Adenosine 3',5'-bisphosphate  (cytosol)
   Genes: NODE_1_length_442549_cov_146_536240_17

2. Phosphopantothenate-cysteine ligase, EC 6.3.2.5
   D-4'-Phosphopantothenate + CTP + L-Cysteine -> N-((R)-4-Phosphopantothenoyl)-L-cysteine + CDP + H+ + Phosphate  (cytosol)

3. 5,10-methylenetetrahydrofolate reductase (FADH2), EC 1.7.99.5
   FADH2 + H+ + 5,10-Methylenetetrahydrofolate -> 5-Methyltetrahydrofolate + FAD  (cytosol)

Subsystem: Vitamins and Cofactor Biosynthesis